# Cardiolipin Biosynthesis CL(16:1(9Z)/18:2(9Z,12Z)/22:5(4Z,7Z,10Z,13Z,16Z)/14:0) (SMP0210364)

Organism: Homo sapiens
Category: Metabolite Pathway / Metabolic

## Summary
Cardiolipin (CL) is an important component of the inner mitochondrial membrane where it constitutes about 20% of the total lipid composition. It is essential for the optimal function of numerous enzymes that are involved in mitochondrial energy metabolism (Wikipedia). Cardiolipin biosynthesis occurs mainly in the mitochondria, but there also exists an alternative synthesis route for CDP-diacylglycerol that takes place in the endoplasmic reticulum. This second route may supplement this pathway. All membrane-localized enzymes are coloured dark green in the image. First, dihydroxyacetone phosphate (or glycerone phosphate) from glycolysis is used by the cytosolic enzyme glycerol-3-phosphate dehydrogenase [NAD(+)] to synthesize sn-glycerol 3-phosphate. Second, the mitochondrial outer membrane enzyme glycerol-3-phosphate acyltransferase esterifies an acyl-group to the sn-1 position of sn-glycerol 3-phosphate to form 1-acyl-sn-glycerol 3-phosphate (lysophosphatidic acid or LPA). Third, the enzyme 1-acyl-sn-glycerol-3-phosphate acyltransferase converts LPA into phosphatidic acid (PA or 1,2-diacyl-sn-glycerol 3-phosphate) by esterifying an acyl-group to the sn-2 position of the glycerol backbone. PA is then transferred to the inner mitochondrial membrane to continue cardiolipin synthesis. Fourth, magnesium-dependent phosphatidate cytidylyltransferase catalyzes the conversion of PA into CDP-diacylglycerol. Fifth, CDP-diacylglycerol--glycerol-3-phosphate 3-phosphatidyltransferase synthesizes phosphatidylglycerophosphate (PGP). Sixth, phosphatidylglycerophosphatase and protein-tyrosine phosphatase dephosphorylates PGP to form phosphatidylglycerol (PG). Last, cardiolipin synthase catalyzes the synthesis of cardiolipin by transferring a phosphatidyl group from a second CDP-diacylglycerol to PG. It requires a divalent metal cation cofactor.

## Proteins
Glycerol-3-phosphate dehydrogenase [NAD(+)], cytoplasmic (GPD1, P21695); 1-Acyl-sn-glycerol-3-phosphate acyltransferase epsilon (AGPAT5, Q9NUQ2); Phosphatidate cytidylyltransferase 2 (CDS2, O95674); CDP-diacylglycerol--glycerol-3-phosphate 3-phosphatidyltransferase, mitochondrial (PGS1, Q32NB8); Phosphatidylglycerophosphatase and protein-tyrosine phosphatase 1 (PTPMT1, Q8WUK0); Cardiolipin synthase (CRLS1, Q9UJA2); Glycerol-3-phosphate acyltransferase

## Genes in the diagram
GPAM

## Metabolites
CDP-DG(16:1(9Z)/18:2(9Z,12Z)); Coenzyme A; Cytidine monophosphate; Cytidine triphosphate; Dihydroxyacetone phosphate; Glycerol 3-phosphate; Hydrogen Ion; Linoleoyl-CoA; LysoPA(16:1(9Z)/0:0); NAD; NADH; PA(16:1(9Z)/18:2(9Z,12Z)); PG(16:0/16:0); PGP(16:1(9Z)/18:2(9Z,12Z)); Phosphate; Pyrophosphate; Water

## Reactions among these elements
1. Dihydroxyacetone phosphate + NADH => Glycerol 3-phosphate + NAD; enzyme: Glycerol-3-phosphate dehydrogenase [NAD(+)], cytoplasmic (GPD1)
2. LysoPA(16:1(9Z)/0:0) + Linoleoyl-CoA => PA(16:1(9Z)/18:2(9Z,12Z)) + Coenzyme A; enzyme: 1-Acyl-sn-glycerol-3-phosphate acyltransferase epsilon (AGPAT5)
3. Cytidine triphosphate + PA(16:1(9Z)/18:2(9Z,12Z)) => Pyrophosphate + CDP-DG(16:1(9Z)/18:2(9Z,12Z)); enzyme: Phosphatidate cytidylyltransferase 2 (CDS2)
4. CDP-DG(16:1(9Z)/18:2(9Z,12Z)) + Glycerol 3-phosphate => PGP(16:1(9Z)/18:2(9Z,12Z)) + Cytidine monophosphate; enzyme: CDP-diacylglycerol--glycerol-3-phosphate 3-phosphatidyltransferase, mitochondrial (PGS1)

## References
PMID 16678169, PMID 21173190, PMID 22409430, PMID 16460752, PMID 24549054, PMID 7772607, PMID 14702039, PMID 17974005